SRR9220356.asm1 (Gibbons-Lab/2021_microbiome_course_data): Glycerophospholipid metabolism
Organism: an organism or community that the file does not name
163 reactions and 28 genes.
The model file names no subsystems; reactions are grouped by the subsystem or pathway that their identifiers have in BiGG, VMH, KEGG or MetaCyc, so a group may be only a fragment of its pathway.

1. 2 acyl acyl carrier protein glycerophospho glycerol acyltransferase  n C160
   2-Acyl-sn-glycero-3-phosphoglycerol (n-C16:1) + Cis-hexadec-9-enoyl-[acyl-carrier protein] (n-C16:1) → Acyl carrier protein + Phosphatidylglycerol (dihexadec-9-enoyl, n-C16:1)  (cytosol)
   Genes: k141_64_114

2. 2 acyl acyl carrier protein glycerophospho glycerol acyltransferase  n C160
   2-Acyl-sn-glycero-3-phosphoethanolamine (n-C16:1) + Cis-hexadec-9-enoyl-[acyl-carrier protein] (n-C16:1) → Acyl carrier protein + Phosphatidylethanolamine (dihexadec-9enoyl, n-C16:1)  (cytosol)
   Genes: k141_64_114

3. 2-acyl-glycerophospho-ethanolamine acyltransferase (n-C14:0)
   2-Acyl-sn-glycero-3-phosphoethanolamine (n-C14:0) + ATP + Tetradecanoate (n-C14:0) → AMP + Phosphatidylethanolamine (ditetradecanoyl, n-C14:0) + Diphosphate  (cytosol)
   Genes: k141_64_113

4. 2-acyl-glycerophospho-ethanolamine acyltransferase (n-C16:0), EC 2.3.1.40
   2-Acyl-sn-glycero-3-phosphoethanolamine (n-C16:0) + ATP + Hexadecanoate (n-C16:0) → AMP + Phosphatidylethanolamine (dihexadecanoyl, n-C16:0) + Diphosphate  (cytosol)
   Genes: k141_64_113

5. 2-acyl-glycerophospho-ethanolamine acyltransferase (n-C18:0), EC 2.3.1.40
   2-Acyl-sn-glycero-3-phosphoethanolamine (n-C18:0) + ATP + Octadecanoate (n-C18:0) → AMP + Phosphatidylethanolamine (dioctadecanoyl, n-C18:0) + Diphosphate  (cytosol)
   Genes: k141_64_113

6. 2-acyl-glycerophospho-ethanolamine acyltransferase (n-C18:1)
   2-Acyl-sn-glycero-3-phosphoethanolamine (n-C18:1) + ATP + Octadecenoate (n-C18:1) → AMP + Phosphatidylethanolamine (dioctadec-11-enoyl, n-C18:1) + Diphosphate  (cytosol)
   Genes: k141_64_113

7. 2-acyl-glycerophospho-glycerol acyltransferase (n-C14:0)
   2-Acyl-sn-glycero-3-phosphoglycerol (n-C14:0) + ATP + Tetradecanoate (n-C14:0) → AMP + Phosphatidylglycerol (ditetradecanoyl, n-C14:0) + Diphosphate  (cytosol)
   Genes: k141_64_113

8. 2-acyl-glycerophospho-glycerol acyltransferase (n-C16:0)
   2-Acyl-sn-glycero-3-phosphoglycerol (n-C16:0) + ATP + Hexadecanoate (n-C16:0) → AMP + Phosphatidylglycerol (dihexadecanoyl, n-C16:0) + Diphosphate  (cytosol)
   Genes: k141_64_113

9. Cardiolipin synthase (n-C16:0)
   2 Phosphatidylglycerol (dihexadecanoyl, n-C16:0) ⇌ Cardiolipin (tetrahexadecanoyl, n-C16:0) + Glycerol  (cytosol)
   Genes: k141_98_252 or k141_98_824

10. 2-acyl-glycerophospho-glycerol acyltransferase (n-C18:0)
   2-Acyl-sn-glycero-3-phosphoglycerol (n-C18:0) + ATP + Octadecanoate (n-C18:0) → AMP + Phosphatidylglycerol (dioctadecanoyl, n-C18:0) + Diphosphate  (cytosol)
   Genes: k141_64_113

11. 2-acyl-glycerophospho-glycerol acyltransferase (n-C18:1)
   2-Acyl-sn-glycero-3-phosphoglycerol (n-C18:1) + ATP + Octadecenoate (n-C18:1) → AMP + Phosphatidylglycerol (dioctadec-11-enoyl, n-C18:1) + Diphosphate  (cytosol)
   Genes: k141_64_113

12. Acyl-(acyl carrier protein):phosphate acyltransferase (C12:0)
   Dodecanoyl-ACP (n-C12:0ACP) + H+ + Phosphate → Acyl carrier protein + Dodecanoly-phosphate (n-C12:0)  (cytosol)
   Genes: k141_98_587 or (k141_98_587 and k141_98_591)

13. Acyl-phosphate:glycerol-3-phosphate acyltransferase (C12:0)
   Dodecanoly-phosphate (n-C12:0) + Glycerol 3-phosphate → 1-dodecanoyl-sn-glycerol 3-phosphate + H+ + Phosphate  (cytosol)
   Genes: k141_100_71

14. 1-tetradecanoyl-sn-glycerol 3-phosphate O-acyltransferase (n-C12:0), EC 2.3.1.51
   1-dodecanoyl-sn-glycerol 3-phosphate + Dodecanoyl-ACP (n-C12:0ACP) → Acyl carrier protein + 1,2-didodecanoyl-sn-glycerol 3-phosphate  (cytosol)
   Genes: k141_100_23

15. CDP-diacylglycerol synthetase (n-C12:0), EC 2.7.7.41
   CTP + H+ + 1,2-didodecanoyl-sn-glycerol 3-phosphate → CDP-1,2-didodecanoylglycerol + Diphosphate  (cytosol)
   Genes: k141_111_265

16. CDP-Diacylglycerol pyrophostatase (n-C12:0), EC 3.6.1.26
   CDP-1,2-didodecanoylglycerol + H2O → CMP + 2 H+ + 1,2-didodecanoyl-sn-glycerol 3-phosphate  (cytosol)
   Genes: k141_59_53

17. Phosphatidate phosphatase (n-C12:0)
   H2O + 1,2-didodecanoyl-sn-glycerol 3-phosphate → 1,2-Diacyl-sn-glycerol (didodecanoyl, n-C12:0) + Phosphate  (cytosol)
   Genes: k141_98_927

18. Diacylglycerol kinase (n-C12:0)
   1,2-Diacyl-sn-glycerol (didodecanoyl, n-C12:0) + ATP → ADP + H+ + 1,2-didodecanoyl-sn-glycerol 3-phosphate  (cytosol)
   Genes: k141_51_108

19. Phosphatidylglycerol synthase (n-C12:0), EC 2.7.8.5
   CDP-1,2-didodecanoylglycerol + Glycerol 3-phosphate → CMP + H+ + Phosphatidylglycerophosphate (didodecanoyl, n-C12:0)  (cytosol)
   Genes: k141_57_104

20. Phosphatidylglycerol phosphate phosphatase (n-C14:0), EC 3.1.3.27
   H2O + Phosphatidylglycerophosphate (didodecanoyl, n-C12:0) → Phosphatidylglycerol (didodecanoyl, n-C12:0) + Phosphate  (cytosol)
   Genes: k141_115_85 or k141_98_927

21. Phosphatidylserine syntase (n-C12:0), EC 2.7.8.8
   CDP-1,2-didodecanoylglycerol + L-Serine → CMP + H+ + Phosphatidylserine (didodecanoyl, n-C12:0)  (cytosol)
   Genes: k141_87_192

22. Phosphatidylserine decarboxylase (n-C12:0), EC 4.1.1.65
   H+ + Phosphatidylserine (didodecanoyl, n-C12:0) → CO2 + Phosphatidylethanolamine (didodecanoyl, n-C12:0)  (cytosol)
   Genes: k141_89_91

23. Acylphosphatase (C12:0)
   Dodecanoly-phosphate (n-C12:0) + H2O → Dodecanoate (n-C12:0) + 2 H+ + Phosphate  (cytosol)
   Genes: k141_98_484

24. 2-acyl-glycerophospho-ethanolamine acyltransferase (n-C12:0)
   2-Acyl-sn-glycero-3-phosphoethanolamine (n-C12:0) + ATP + Dodecanoate (n-C12:0) → AMP + Phosphatidylethanolamine (didodecanoyl, n-C12:0) + Diphosphate  (cytosol)
   Genes: k141_64_113

25. 2-acyl-glycerophospho-glycerol acyltransferase (n-C12:0)
   2-Acyl-sn-glycero-3-phosphoglycerol (n-C12:0) + ATP + Dodecanoate (n-C12:0) → AMP + Phosphatidylglycerol (didodecanoyl, n-C12:0) + Diphosphate  (cytosol)
   Genes: k141_64_113

26. Acyl-(acyl carrier protein):phosphate acyltransferase (C14:1)
   H+ + Phosphate + Cis-tetradec-7-enoyl-[acyl-carrier protein] (n-C14:1) → Acyl carrier protein + Tetradecanoyl-phosphate (n-C14:1)  (cytosol)
   Genes: k141_98_587 or (k141_98_587 and k141_98_591)

27. Acyl-phosphate:glycerol-3-phosphate acyltransferase (C14:1)
   Glycerol 3-phosphate + Tetradecanoyl-phosphate (n-C14:1) → 1-tetradec-7-enoyl-sn-glycerol 3-phosphate + H+ + Phosphate  (cytosol)
   Genes: k141_100_71

28. 1-tetradec-7-enoyl-sn-glycerol 3-phosphate O-acyltransferase (n-C14:1), EC 2.3.1.51
   1-tetradec-7-enoyl-sn-glycerol 3-phosphate + Cis-tetradec-7-enoyl-[acyl-carrier protein] (n-C14:1) → Acyl carrier protein + 1,2-ditetradec-7-enoyl-sn-glycerol 3-phosphate  (cytosol)
   Genes: k141_100_23

29. CDP-diacylglycerol synthetase (n-C14:1), EC 2.7.7.41
   CTP + H+ + 1,2-ditetradec-7-enoyl-sn-glycerol 3-phosphate → CDP-1,2-ditetradec-7-enoylglycerol + Diphosphate  (cytosol)
   Genes: k141_111_265

30. CDP-Diacylglycerol pyrophostatase (n-C14:1), EC 3.6.1.26
   CDP-1,2-ditetradec-7-enoylglycerol + H2O → CMP + 2 H+ + 1,2-ditetradec-7-enoyl-sn-glycerol 3-phosphate  (cytosol)
   Genes: k141_59_53

31. Phosphatidate phosphatase (n-C14:1)
   H2O + 1,2-ditetradec-7-enoyl-sn-glycerol 3-phosphate → 1,2-Diacyl-sn-glycerol (ditetradec-7-enoyl, n-C14:1) + Phosphate  (cytosol)
   Genes: k141_98_927

32. Diacylglycerol kinase (n-C14:1)
   1,2-Diacyl-sn-glycerol (ditetradec-7-enoyl, n-C14:1) + ATP → ADP + H+ + 1,2-ditetradec-7-enoyl-sn-glycerol 3-phosphate  (cytosol)
   Genes: k141_51_108

33. Phosphatidylglycerol synthase (n-C14:1)
   CDP-1,2-ditetradec-7-enoylglycerol + Glycerol 3-phosphate → CMP + H+ + Phosphatidylglycerophosphate (ditetradec-7-enoyl, n-C14:1)  (cytosol)
   Genes: k141_57_104

34. Phosphatidylglycerol phosphate phosphatase (n-C14:1)
   H2O + Phosphatidylglycerophosphate (ditetradec-7-enoyl, n-C14:1) → Phosphatidylglycerol (ditetradec-7-enoyl, n-C14:1) + Phosphate  (cytosol)
   Genes: k141_115_85 or k141_98_927

35. Phosphatidylserine syntase (n-C14:1)
   CDP-1,2-ditetradec-7-enoylglycerol + L-Serine → CMP + H+ + Phosphatidylserine (ditetradec-7-enoyl, n-C14:1)  (cytosol)
   Genes: k141_87_192

36. Phosphatidylserine decarboxylase (n-C14:1)
   H+ + Phosphatidylserine (ditetradec-7-enoyl, n-C14:1) → CO2 + Phosphatidylethanolamine (ditetradec-7-enoyl, n-C14:1)  (cytosol)
   Genes: k141_89_91

37. Acylphosphatase (C14:1)
   H2O + Tetradecanoyl-phosphate (n-C14:1) → 2 H+ + Phosphate + Tetradecenoate (n-C14:1)  (cytosol)
   Genes: k141_98_484

38. 2-acyl-glycerophospho-ethanolamine acyltransferase (n-C14:1)
   2-Acyl-sn-glycero-3-phosphoethanolamine (n-C14:1) + ATP + Tetradecenoate (n-C14:1) → AMP + Phosphatidylethanolamine (ditetradec-7-enoyl, n-C14:1) + Diphosphate  (cytosol)
   Genes: k141_64_113

39. 2-acyl-glycerophospho-glycerol acyltransferase (n-C14:1)
   2-Acyl-sn-glycero-3-phosphoglycerol (n-C14:1) + ATP + Tetradecenoate (n-C14:1) → AMP + Phosphatidylglycerol (ditetradec-7-enoyl, n-C14:1) + Diphosphate  (cytosol)
   Genes: k141_64_113

40. Acyl-(acyl carrier protein):phosphate acyltransferase (C16:1)
   H+ + Cis-hexadec-9-enoyl-[acyl-carrier protein] (n-C16:1) + Phosphate → Acyl carrier protein + Hexadecanoyl-phosphate (n-C16:1)  (cytosol)
   Genes: k141_98_587 or (k141_98_587 and k141_98_591)

41. Acyl-phosphate:glycerol-3-phosphate acyltransferase (C16:1)
   Glycerol 3-phosphate + Hexadecanoyl-phosphate (n-C16:1) → 1-hexadec-9-enoyl-sn-glycerol 3-phosphate + H+ + Phosphate  (cytosol)
   Genes: k141_100_71

42. 1-hexadec-7-enoyl-sn-glycerol 3-phosphate O-acyltransferase (n-C16:1), EC 2.3.1.51
   1-hexadec-9-enoyl-sn-glycerol 3-phosphate + Cis-hexadec-9-enoyl-[acyl-carrier protein] (n-C16:1) → Acyl carrier protein + 1,2-dihexadec-9-enoyl-sn-glycerol 3-phosphate  (cytosol)
   Genes: k141_100_23

43. CDP-diacylglycerol synthetase (n-C16:1), EC 2.7.7.41
   CTP + H+ + 1,2-dihexadec-9-enoyl-sn-glycerol 3-phosphate → CDP-1,2-dihexadec-9-enoylglycerol + Diphosphate  (cytosol)
   Genes: k141_111_265

44. CDP-Diacylglycerol pyrophostatase (n-C16:1), EC 3.6.1.26
   CDP-1,2-dihexadec-9-enoylglycerol + H2O → CMP + 2 H+ + 1,2-dihexadec-9-enoyl-sn-glycerol 3-phosphate  (cytosol)
   Genes: k141_59_53

45. Phosphatidate phosphatase (n-C16:1)
   H2O + 1,2-dihexadec-9-enoyl-sn-glycerol 3-phosphate → 1,2-Diacyl-sn-glycerol (dihexadec-9-enoyl, n-C16:1) + Phosphate  (cytosol)
   Genes: k141_98_927

46. Diacylglycerol kinase (n-C16:1)
   1,2-Diacyl-sn-glycerol (dihexadec-9-enoyl, n-C16:1) + ATP → ADP + H+ + 1,2-dihexadec-9-enoyl-sn-glycerol 3-phosphate  (cytosol)
   Genes: k141_51_108

47. Phosphatidylglycerol synthase (n-C16:1), EC 2.7.8.5
   CDP-1,2-dihexadec-9-enoylglycerol + Glycerol 3-phosphate → CMP + H+ + Phosphatidylglycerophosphate (dihexadec-9-enoyl, n-C16:1)  (cytosol)
   Genes: k141_57_104

48. Phosphatidylglycerol phosphate phosphatase (n-C16:1), EC 3.1.3.27
   H2O + Phosphatidylglycerophosphate (dihexadec-9-enoyl, n-C16:1) → Phosphatidylglycerol (dihexadec-9-enoyl, n-C16:1) + Phosphate  (cytosol)
   Genes: k141_115_85 or k141_98_927

49. Phosphatidylserine syntase (n-C16:1), EC 2.7.8.8
   CDP-1,2-dihexadec-9-enoylglycerol + L-Serine → CMP + H+ + Phosphatidylserine (dihexadec-9-enoyl, n-C16:1)  (cytosol)
   Genes: k141_87_192

50. Phosphatidylserine decarboxylase (n-C16:1), EC 4.1.1.65
   H+ + Phosphatidylserine (dihexadec-9-enoyl, n-C16:1) → CO2 + Phosphatidylethanolamine (dihexadec-9enoyl, n-C16:1)  (cytosol)
   Genes: k141_89_91

51. Acylphosphatase (C16:1)
   H2O + Hexadecanoyl-phosphate (n-C16:1) → 2 H+ + Hexadecenoate (n-C16:1) + Phosphate  (cytosol)
   Genes: k141_98_484

52. 2-acyl-glycerophospho-ethanolamine acyltransferase (n-C16:1)
   2-Acyl-sn-glycero-3-phosphoethanolamine (n-C16:1) + ATP + Hexadecenoate (n-C16:1) → AMP + Phosphatidylethanolamine (dihexadec-9enoyl, n-C16:1) + Diphosphate  (cytosol)
   Genes: k141_64_113

53. 2-acyl-glycerophospho-glycerol acyltransferase (n-C16:1)
   2-Acyl-sn-glycero-3-phosphoglycerol (n-C16:1) + ATP + Hexadecenoate (n-C16:1) → AMP + Phosphatidylglycerol (dihexadec-9-enoyl, n-C16:1) + Diphosphate  (cytosol)
   Genes: k141_64_113

54. Aldose reductase (acetol)
   Acetol cytosol + H+ + NADH → (R)-Propane-1,2-diol + NAD+  (cytosol)
   Genes: k141_59_24

55. Glycerophosphodiester phosphodiesterase (Glycerophosphocholine), EC 3.1.4.2, 3.1.4.46
   Sn-Glycero-3-phosphocholine + H2O → Choline + Glycerol 3-phosphate + H+  (cytosol)
   Genes: k141_39_81 or k141_55_116

56. Glycerol-3-phosphate acyltransferase (C12:0), EC 2.3.1.15
   Dodecanoyl-ACP (n-C12:0ACP) + Glycerol 3-phosphate → 1-dodecanoyl-sn-glycerol 3-phosphate + Acyl carrier protein  (cytosol)
   Genes: k141_51_109 or k141_98_587 or (k141_51_109 and k141_98_591)

57. Glycerol-3-phosphate acyltransferase (C14:1), EC 2.3.1.15
   Glycerol 3-phosphate + Cis-tetradec-7-enoyl-[acyl-carrier protein] (n-C14:1) → 1-tetradec-7-enoyl-sn-glycerol 3-phosphate + Acyl carrier protein  (cytosol)
   Genes: k141_51_109 or (k141_51_109 and k141_98_591)

58. Glycerol-3-phosphate acyltransferase (C16:1), EC 2.3.1.15
   Glycerol 3-phosphate + Cis-hexadec-9-enoyl-[acyl-carrier protein] (n-C16:1) → 1-hexadec-9-enoyl-sn-glycerol 3-phosphate + Acyl carrier protein  (cytosol)
   Genes: k141_51_109 or k141_98_587 or (k141_51_109 and k141_98_591)

59. Glycerol 3 phosphate dehydrogenase  NAD, EC 1.1.1.8, 1.1.1.94
   Dihydroxyacetone phosphate + H+ + NADH ⇌ Glycerol 3-phosphate + NAD+  (cytosol)
   Genes: k141_48_70

60. Glycerol 3 phosphate dehydrogenase  menaquinone 7
   Glycerol 3-phosphate + Menaquinone 7 → Dihydroxyacetone phosphate + Menaquinol 7  (cytosol)
   Genes: k141_39_102

61. Phosphatidylglycerol synthase (n-C14:0)
   CDP-1,2-ditetradecanoylglycerol + Glycerol 3-phosphate → CMP + H+ + Phosphatidylglycerophosphate (ditetradecanoyl, n-C14:0)  (cytosol)
   Genes: k141_57_104

62. Phosphatidylglycerol phosphate phosphatase (n-C14:0)
   H2O + Phosphatidylglycerophosphate (ditetradecanoyl, n-C14:0) → Phosphatidylglycerol (ditetradecanoyl, n-C14:0) + Phosphate  (cytosol)
   Genes: k141_115_85 or k141_98_927

63. Phosphatidylglycerol synthase (n-C16:0), EC 2.7.8.5
   CDP-1,2-dihexadecanoylglycerol + Glycerol 3-phosphate → CMP + H+ + Phosphatidylglycerophosphate (dihexadecanoyl, n-C16:0)  (cytosol)
   Genes: k141_57_104

64. Phosphatidylglycerol phosphate phosphatase (n-C16:0), EC 3.1.3.27
   H2O + Phosphatidylglycerophosphate (dihexadecanoyl, n-C16:0) → Phosphatidylglycerol (dihexadecanoyl, n-C16:0) + Phosphate  (cytosol)
   Genes: k141_115_85 or k141_98_927

65. Phosphatidylglycerol synthase (n-C18:0), EC 2.7.8.5
   CDP-1,2-dioctadecanoylglycerol + Glycerol 3-phosphate → CMP + H+ + Phosphatidylglycerophosphate (dioctadecanoyl, n-C18:0)  (cytosol)
   Genes: k141_57_104

66. Phosphatidylglycerol phosphate phosphatase (n-C18:0), EC 3.1.3.27
   H2O + Phosphatidylglycerophosphate (dioctadecanoyl, n-C18:0) → Phosphatidylglycerol (dioctadecanoyl, n-C18:0) + Phosphate  (cytosol)
   Genes: k141_115_85 or k141_98_927

67. Phosphatidylglycerol synthase (n-C18:1), EC 2.7.8.5
   CDP-1,2-dioctadec-11-enoylglycerol + Glycerol 3-phosphate → CMP + H+ + Phosphatidylglycerophosphate (dioctadec-11-enoyl, n-C18:1)  (cytosol)
   Genes: k141_57_104

68. Phosphatidylglycerol phosphate phosphatase (n-C18:1), EC 3.1.3.27
   H2O + Phosphatidylglycerophosphate (dioctadec-11-enoyl, n-C18:1) → Phosphatidylglycerol (dioctadec-11-enoyl, n-C18:1) + Phosphate  (cytosol)
   Genes: k141_115_85 or k141_98_927

69. Glycerophosphodiester phosphodiesterase (Glycerophosphocholine), EC 3.1.4.2, 3.1.4.46
   Sn-Glycero-3-phosphocholine + H2O → Choline + Glycerol 3-phosphate + H+  (periplasm)
   Genes: k141_55_116

70. Glycerophosphodiester phosphodiesterase (Glycerophosphoserine), EC 3.1.4.46
   Glycerophosphoserine + H2O → Glycerol 3-phosphate + H+ + L-Serine  (cytosol)
   Genes: k141_39_81 or k141_55_116

71. Glycerophosphodiester phosphodiesterase (Glycerophosphoserine), EC 3.1.4.46
   Glycerophosphoserine + H2O → Glycerol 3-phosphate + H+ + L-Serine  (periplasm)
   Genes: k141_55_116

72. Glycerophosphodiester phosphodiesterase (Glycerophosphoinositol), EC 3.1.4.44
   Sn-Glycero-3-phospho-1-inositol + H2O → Glycerol 3-phosphate + H+ + Myo-Inositol  (cytosol)
   Genes: k141_39_81 or k141_55_116

73. Glycerophosphodiester phosphodiesterase (Glycerophosphoinositol), EC 3.1.4.44
   Sn-Glycero-3-phospho-1-inositol + H2O → Glycerol 3-phosphate + H+ + Myo-Inositol  (periplasm)
   Genes: k141_55_116

74. Lysophospholipase L2 (2-acylglycerophosphotidate, n-C12:0), EC 3.1.1.5
   2-dodecanoyl-sn-glycerol 3-phosphate + H2O → Dodecanoate (n-C12:0) + Glycerol 3-phosphate + 2 H+  (cytosol)
   Genes: k141_20_43

75. Lysophospholipase L2 (2-acylglycerophosphotidate, n-C14:1), EC 3.1.1.5
   2-tetradec-7-enoyl-sn-glycerol 3-phosphate + H2O → Glycerol 3-phosphate + 2 H+ + Tetradecenoate (n-C14:1)  (cytosol)
   Genes: k141_20_43

76. Lysophospholipase L2 (2-acylglycerophosphotidate, n-C16:1)
   2-hexadec-9-enoyl-sn-glycerol 3-phosphate + H2O → Glycerol 3-phosphate + 2 H+ + Hexadecenoate (n-C16:1)  (cytosol)
   Genes: k141_20_43

77. Lysophospholipase L2 (2-acylglycerophosphoethanolamine, n-C12:0)
   2-Acyl-sn-glycero-3-phosphoethanolamine (n-C12:0) + H2O → Dodecanoate (n-C12:0) + Sn-Glycero-3-phosphoethanolamine + H+  (cytosol)
   Genes: k141_20_43

78. Glycerophosphodiester phosphodiesterase (Glycerophosphoethanolamine), EC 3.1.4.2, 3.1.4.46
   Sn-Glycero-3-phosphoethanolamine + H2O → Ethanolamine + Glycerol 3-phosphate + H+  (cytosol)
   Genes: k141_39_81 or k141_55_116

79. Lysophospholipase L2 (2-acylglycerophosphoethanolamine, n-C14:1)
   2-Acyl-sn-glycero-3-phosphoethanolamine (n-C14:1) + H2O → Sn-Glycero-3-phosphoethanolamine + H+ + Tetradecenoate (n-C14:1)  (cytosol)
   Genes: k141_20_43

80. Lysophospholipase L2 (2-acylglycerophosphoethanolamine, n-C16:1)
   2-Acyl-sn-glycero-3-phosphoethanolamine (n-C16:1) + H2O → Sn-Glycero-3-phosphoethanolamine + H+ + Hexadecenoate (n-C16:1)  (cytosol)
   Genes: k141_20_43

81. Lysophospholipase L2 (2-acylglycerophosphoglycerol, n-C12:0)
   2-Acyl-sn-glycero-3-phosphoglycerol (n-C12:0) + H2O → Dodecanoate (n-C12:0) + Glycerophosphoglycerol + H+  (cytosol)
   Genes: k141_20_43

82. Glycerophosphodiester phosphodiesterase (Glycerophosphoglycerol), EC 3.1.4.46
   Glycerophosphoglycerol + H2O → Glycerol 3-phosphate + Glycerol + H+  (cytosol)
   Genes: k141_39_81 or k141_55_116

83. Lysophospholipase L2 (2-acylglycerophosphoglycerol, n-C14:1)
   2-Acyl-sn-glycero-3-phosphoglycerol (n-C14:1) + H2O → Glycerophosphoglycerol + H+ + Tetradecenoate (n-C14:1)  (cytosol)
   Genes: k141_20_43

84. Lysophospholipase L2 (2-acylglycerophosphoglycerol, n-C16:1)
   2-Acyl-sn-glycero-3-phosphoglycerol (n-C16:1) + H2O → Glycerophosphoglycerol + H+ + Hexadecenoate (n-C16:1)  (cytosol)
   Genes: k141_20_43

85. Phosphatidylglycerol phosphate phosphatase (periplasm, n-C14:0), EC 3.1.3.27
   H2O + Phosphatidylglycerophosphate (didodecanoyl, n-C12:0) → Phosphatidylglycerol (didodecanoyl, n-C12:0) + Phosphate  (periplasm)
   Genes: k141_115_85 or k141_98_927

86. Cardiolipin synthase (periplasmic, n-C12:0)
   2 Phosphatidylglycerol (didodecanoyl, n-C12:0) ⇌ Cardiolipin (tetradodecanoyl, n-C12:0) + Glycerol  (periplasm)
   Genes: k141_98_252 or k141_98_545 or k141_98_824

87. Cardiolipin hydrolase (periplasm, n-C12:0)
   Cardiolipin (tetradodecanoyl, n-C12:0) + H2O → H+ + 1,2-didodecanoyl-sn-glycerol 3-phosphate + Phosphatidylglycerol (didodecanoyl, n-C12:0)  (periplasm)

88. Phospholipase A1 (phosphatidate, n-C12:0) (periplasm), EC 3.1.1.32
   H2O + 1,2-didodecanoyl-sn-glycerol 3-phosphate → 2-dodecanoyl-sn-glycerol 3-phosphate + Dodecanoate (n-C12:0)  (periplasm)
   Genes: k141_20_48

89. Phospholipase A2 (phosphatidate, n-C12:0) (periplasm), EC 3.1.1.4
   H2O + 1,2-didodecanoyl-sn-glycerol 3-phosphate → 1-dodecanoyl-sn-glycerol 3-phosphate + Dodecanoate (n-C12:0) + H+  (periplasm)
   Genes: k141_20_48

90. Lysophospholipase L1 (2-acylglycerophosphotidate, n-C12:0) (periplasm), EC 3.1.1.5
   1-dodecanoyl-sn-glycerol 3-phosphate + H2O → Dodecanoate (n-C12:0) + Glycerol 3-phosphate + H+  (periplasm)
   Genes: k141_115_6

91. Phospholipase A1 (phosphatidylglycerol, n-C12:0) (periplasm)
   H2O + Phosphatidylglycerol (didodecanoyl, n-C12:0) → 2-Acyl-sn-glycero-3-phosphoglycerol (n-C12:0) + Dodecanoate (n-C12:0) + H+  (periplasm)
   Genes: k141_20_48

92. Phospholipase A2 (phosphatidylglycerol, n-C12:0) (periplasm)
   H2O + Phosphatidylglycerol (didodecanoyl, n-C12:0) → 1-Acyl-sn-glycero-3-phosphoglycerol (n-C12:0) + Dodecanoate (n-C12:0) + H+  (periplasm)
   Genes: k141_20_48

93. Lysophospholipase L1 (2-acylglycerophosphoglycerol, n-C12:0) (periplasm)
   1-Acyl-sn-glycero-3-phosphoglycerol (n-C12:0) + H2O → Dodecanoate (n-C12:0) + Glycerophosphoglycerol + H+  (periplasm)
   Genes: k141_115_6

94. Glycerophosphodiester phosphodiesterase (Glycerophosphoglycerol), EC 3.1.4.46
   Glycerophosphoglycerol + H2O → Glycerol 3-phosphate + Glycerol + H+  (periplasm)
   Genes: k141_55_116

95. Cardiolipin synthase (periplasmic, n-C14:0)
   2 Phosphatidylglycerol (ditetradecanoyl, n-C14:0) ⇌ Cardiolipin (tetratetradecanoyl, n-C14:0) + Glycerol  (periplasm)
   Genes: k141_98_252 or k141_98_545 or k141_98_824

96. Cardiolipin hydrolase (periplasm, n-C14:0)
   Cardiolipin (tetratetradecanoyl, n-C14:0) + H2O → H+ + 1,2-ditetradecanoyl-sn-glycerol 3-phosphate + Phosphatidylglycerol (ditetradecanoyl, n-C14:0)  (periplasm)

97. Phosphatidate phosphatase (periplasmic, n-C14:0)
   H2O + 1,2-ditetradecanoyl-sn-glycerol 3-phosphate → 1,2-Diacyl-sn-glycerol (ditetradecanoyl, n-C14:0) + Phosphate  (periplasm)
   Genes: k141_98_927

98. Phospholipase A1 (phosphatidylglycerol, n-C14:0) (periplasm)
   H2O + Phosphatidylglycerol (ditetradecanoyl, n-C14:0) → 2-Acyl-sn-glycero-3-phosphoglycerol (n-C14:0) + H+ + Tetradecanoate (n-C14:0)  (periplasm)
   Genes: k141_20_48

99. Cardiolipin synthase (periplasmic, n-C14:1)
   2 Phosphatidylglycerol (ditetradec-7-enoyl, n-C14:1) ⇌ Cardiolipin (tetratetradec-7-enoyl, n-C14:1) + Glycerol  (periplasm)
   Genes: k141_98_252 or k141_98_545 or k141_98_824

100. Cardiolipin hydrolase (periplasm, n-C14:1)
   Cardiolipin (tetratetradec-7-enoyl, n-C14:1) + H2O → H+ + 1,2-ditetradec-7-enoyl-sn-glycerol 3-phosphate + Phosphatidylglycerol (ditetradec-7-enoyl, n-C14:1)  (periplasm)

101. Phospholipase A1 (phosphatidate, n-C14:1) (periplasm), EC 3.1.1.32
   H2O + 1,2-ditetradec-7-enoyl-sn-glycerol 3-phosphate → 2-tetradec-7-enoyl-sn-glycerol 3-phosphate + Tetradecenoate (n-C14:1)  (periplasm)
   Genes: k141_20_48

102. Phospholipase A2 (phosphatidate, n-C14:1) (periplasm), EC 3.1.1.4
   H2O + 1,2-ditetradec-7-enoyl-sn-glycerol 3-phosphate → 1-tetradec-7-enoyl-sn-glycerol 3-phosphate + H+ + Tetradecenoate (n-C14:1)  (periplasm)
   Genes: k141_20_48

103. Lysophospholipase L1 (2-acylglycerophosphotidate, n-C14:1) (periplasm), EC 3.1.1.5
   1-tetradec-7-enoyl-sn-glycerol 3-phosphate + H2O → Glycerol 3-phosphate + H+ + Tetradecenoate (n-C14:1)  (periplasm)
   Genes: k141_115_6

104. Phospholipase A1 (phosphatidylglycerol, n-C14:1) (periplasm)
   H2O + Phosphatidylglycerol (ditetradec-7-enoyl, n-C14:1) → 2-Acyl-sn-glycero-3-phosphoglycerol (n-C14:1) + H+ + Tetradecenoate (n-C14:1)  (periplasm)
   Genes: k141_20_48

105. Phospholipase A2 (phosphatidylglycerol, n-C14:1) (periplasm)
   H2O + Phosphatidylglycerol (ditetradec-7-enoyl, n-C14:1) → 1-Acyl-sn-glycero-3-phosphoglycerol (n-C14:1) + H+ + Tetradecenoate (n-C14:1)  (periplasm)
   Genes: k141_20_48

106. Lysophospholipase L1 (2-acylglycerophosphoglycerol, n-C14:1) (periplasm)
   1-Acyl-sn-glycero-3-phosphoglycerol (n-C14:1) + H2O → Glycerophosphoglycerol + H+ + Tetradecenoate (n-C14:1)  (periplasm)
   Genes: k141_115_6

107. Cardiolipin synthase (periplasmic, n-C16:0)
   2 Phosphatidylglycerol (dihexadecanoyl, n-C16:0) ⇌ Cardiolipin (tetrahexadecanoyl, n-C16:0) + Glycerol  (periplasm)
   Genes: k141_98_252 or k141_98_545 or k141_98_824

108. Cardiolipin hydrolase (periplasm, n-C16:0)
   Cardiolipin (tetrahexadecanoyl, n-C16:0) + H2O → H+ + 1,2-dihexadecanoyl-sn-glycerol 3-phosphate + Phosphatidylglycerol (dihexadecanoyl, n-C16:0)  (periplasm)

109. Phosphatidate phosphatase (periplasmic, n-C16:0), EC 3.1.3.4
   H2O + 1,2-dihexadecanoyl-sn-glycerol 3-phosphate → 1,2-Diacyl-sn-glycerol (dihexadecanoyl, n-C16:0) + Phosphate  (periplasm)
   Genes: k141_98_927

110. Phospholipase A1 (phosphatidylglycerol, n-C16:0) (periplasm)
   H2O + Phosphatidylglycerol (dihexadecanoyl, n-C16:0) → 2-Acyl-sn-glycero-3-phosphoglycerol (n-C16:0) + H+ + Hexadecanoate (n-C16:0)  (periplasm)
   Genes: k141_20_48

111. Cardiolipin synthase (periplasmic, n-C16:1)
   2 Phosphatidylglycerol (dihexadec-9-enoyl, n-C16:1) ⇌ Cardiolipin (tetrahexadec-9-enoyl, n-C16:1) + Glycerol  (periplasm)
   Genes: k141_98_252 or k141_98_545 or k141_98_824

112. Cardiolipin hydrolase (periplasm, n-C16:1)
   Cardiolipin (tetrahexadec-9-enoyl, n-C16:1) + H2O → H+ + 1,2-dihexadec-9-enoyl-sn-glycerol 3-phosphate + Phosphatidylglycerol (dihexadec-9-enoyl, n-C16:1)  (periplasm)

113. Phospholipase A1 (phosphatidate, n-C16:1) (periplasm)
   H2O + 1,2-dihexadec-9-enoyl-sn-glycerol 3-phosphate → 2-hexadec-9-enoyl-sn-glycerol 3-phosphate + Hexadecenoate (n-C16:1)  (periplasm)
   Genes: k141_20_48

114. Phospholipase A2 (phosphatidate, n-C16:1) (periplasm)
   H2O + 1,2-dihexadec-9-enoyl-sn-glycerol 3-phosphate → 1-hexadec-9-enoyl-sn-glycerol 3-phosphate + H+ + Hexadecenoate (n-C16:1)  (periplasm)
   Genes: k141_20_48

115. Lysophospholipase L1 (2-acylglycerophosphotidate, n-C16:1) (periplasm)
   1-hexadec-9-enoyl-sn-glycerol 3-phosphate + H2O → Glycerol 3-phosphate + H+ + Hexadecenoate (n-C16:1)  (periplasm)
   Genes: k141_115_6

116. Phospholipase A1 (phosphatidylglycerol, n-C16:1) (periplasm)
   H2O + Phosphatidylglycerol (dihexadec-9-enoyl, n-C16:1) → 2-Acyl-sn-glycero-3-phosphoglycerol (n-C16:1) + H+ + Hexadecenoate (n-C16:1)  (periplasm)
   Genes: k141_20_48

117. Phospholipase A2 (phosphatidylglycerol, n-C16:1) (periplasm)
   H2O + Phosphatidylglycerol (dihexadec-9-enoyl, n-C16:1) → 1-Acyl-sn-glycero-3-phosphoglycerol (n-C16:1) + H+ + Hexadecenoate (n-C16:1)  (periplasm)
   Genes: k141_20_48

118. Lysophospholipase L1 (2-acylglycerophosphoglycerol, n-C16:1) (periplasm)
   1-Acyl-sn-glycero-3-phosphoglycerol (n-C16:1) + H2O → Glycerophosphoglycerol + H+ + Hexadecenoate (n-C16:1)  (periplasm)
   Genes: k141_115_6

119. Cardiolipin synthase (periplasmic, n-C18:0)
   2 Phosphatidylglycerol (dioctadecanoyl, n-C18:0) ⇌ Cardiolipin (tetraoctadecanoyl, n-C18:0) + Glycerol  (periplasm)
   Genes: k141_98_252 or k141_98_545 or k141_98_824

120. Cardiolipin hydrolase (periplasm, n-C18:0)
   Cardiolipin (tetraoctadecanoyl, n-C18:0) + H2O → H+ + 1,2-dioctadecanoyl-sn-glycerol 3-phosphate + Phosphatidylglycerol (dioctadecanoyl, n-C18:0)  (periplasm)

121. Phosphatidate phosphatase (periplasmic, n-C18:0)
   H2O + 1,2-dioctadecanoyl-sn-glycerol 3-phosphate → 1,2-Diacyl-sn-glycerol (dioctadecanoyl, n-C18:0) + Phosphate  (periplasm)
   Genes: k141_98_927

122. Phospholipase A1 (phosphatidylglycerol, n-C18:0) (periplasm)
   H2O + Phosphatidylglycerol (dioctadecanoyl, n-C18:0) → 2-Acyl-sn-glycero-3-phosphoglycerol (n-C18:0) + H+ + Octadecanoate (n-C18:0)  (periplasm)
   Genes: k141_20_48

123. Cardiolipin synthase (periplasmic, n-C18:1)
   2 Phosphatidylglycerol (dioctadec-11-enoyl, n-C18:1) ⇌ Cardiolipin (tetraoctadec-11-enoyl, n-C18:1) + Glycerol  (periplasm)
   Genes: k141_98_252 or k141_98_545 or k141_98_824

124. Cardiolipin hydrolase (periplasm, n-C18:1)
   Cardiolipin (tetraoctadec-11-enoyl, n-C18:1) + H2O → H+ + 1,2-dioctadec-11-enoyl-sn-glycerol 3-phosphate + Phosphatidylglycerol (dioctadec-11-enoyl, n-C18:1)  (periplasm)

125. Phosphatidate phosphatase (periplasmic, n-C18:1)
   H2O + 1,2-dioctadec-11-enoyl-sn-glycerol 3-phosphate → 1,2-Diacyl-sn-glycerol (dioctadec-11-enoyl, n-C18:1) + Phosphate  (periplasm)
   Genes: k141_98_927

126. Phospholipase A1  phosphatidylglycerol  n C181   periplasm
   H2O + Phosphatidylglycerol (dioctadec-11-enoyl, n-C18:1) → 2-Acyl-sn-glycero-3-phosphoglycerol (n-C18:1) + H+ + Vaccenic acid  (periplasm)

127. Phospholipase A1 (phosphatidylglycerol, n-C18:1) (periplasm)
   H2O + Phosphatidylglycerol (dioctadec-11-enoyl, n-C18:1) → 2-Acyl-sn-glycero-3-phosphoglycerol (n-C18:1) + H+ + Octadecenoate (n-C18:1)  (periplasm)
   Genes: k141_20_48

128. Phosphatidylglycerol phosphate phosphatase (periplasm, n-C14:0)
   H2O + Phosphatidylglycerophosphate (ditetradecanoyl, n-C14:0) → Phosphatidylglycerol (ditetradecanoyl, n-C14:0) + Phosphate  (periplasm)
   Genes: k141_115_85 or k141_98_927

129. Phosphatidylglycerol phosphate phosphatase (periplasm, n-C14:1)
   H2O + Phosphatidylglycerophosphate (ditetradec-7-enoyl, n-C14:1) → Phosphatidylglycerol (ditetradec-7-enoyl, n-C14:1) + Phosphate  (periplasm)
   Genes: k141_115_85 or k141_98_927

130. Phosphatidylglycerol phosphate phosphatase (periplasm, n-C16:0), EC 3.1.3.27
   H2O + Phosphatidylglycerophosphate (dihexadecanoyl, n-C16:0) → Phosphatidylglycerol (dihexadecanoyl, n-C16:0) + Phosphate  (periplasm)
   Genes: k141_115_85 or k141_98_927

131. Phosphatidylglycerol phosphate phosphatase (periplasm, n-C16:1), EC 3.1.3.27
   H2O + Phosphatidylglycerophosphate (dihexadec-9-enoyl, n-C16:1) → Phosphatidylglycerol (dihexadec-9-enoyl, n-C16:1) + Phosphate  (periplasm)
   Genes: k141_115_85 or k141_98_927

132. Phosphatidylglycerol phosphate phosphatase (periplasm, n-C18:0), EC 3.1.3.27
   H2O + Phosphatidylglycerophosphate (dioctadecanoyl, n-C18:0) → Phosphatidylglycerol (dioctadecanoyl, n-C18:0) + Phosphate  (periplasm)
   Genes: k141_115_85 or k141_98_927

133. Phosphatidylglycerol phosphate phosphatase (periplasm, n-C18:1), EC 3.1.3.27
   H2O + Phosphatidylglycerophosphate (dioctadec-11-enoyl, n-C18:1) → Phosphatidylglycerol (dioctadec-11-enoyl, n-C18:1) + Phosphate  (periplasm)
   Genes: k141_115_85 or k141_98_927

134. Phospholipase A1 (phosphatidylethanolamine, n-C12:0) (periplasm)
   H2O + Phosphatidylethanolamine (didodecanoyl, n-C12:0) → 2-Acyl-sn-glycero-3-phosphoethanolamine (n-C12:0) + Dodecanoate (n-C12:0) + H+  (periplasm)
   Genes: k141_20_48

135. Phospholipase A1 (phosphatidylethanolamine, n-C14:0) (periplasm)
   H2O + Phosphatidylethanolamine (ditetradecanoyl, n-C14:0) → 2-Acyl-sn-glycero-3-phosphoethanolamine (n-C14:0) + H+ + Tetradecanoate (n-C14:0)  (periplasm)
   Genes: k141_20_48

136. Phospholipase A1 (phosphatidylethanolamine, n-C14:1) (periplasm)
   H2O + Phosphatidylethanolamine (ditetradec-7-enoyl, n-C14:1) → 2-Acyl-sn-glycero-3-phosphoethanolamine (n-C14:1) + H+ + Tetradecenoate (n-C14:1)  (periplasm)
   Genes: k141_20_48

137. Phospholipase A1 (phosphatidylethanolamine, n-C16:0) (periplasm), EC 3.1.1.32
   H2O + Phosphatidylethanolamine (dihexadecanoyl, n-C16:0) → 2-Acyl-sn-glycero-3-phosphoethanolamine (n-C16:0) + H+ + Hexadecanoate (n-C16:0)  (periplasm)
   Genes: k141_20_48

138. Phospholipase A1 (phosphatidylethanolamine, n-C16:1) (periplasm)
   H2O + Phosphatidylethanolamine (dihexadec-9enoyl, n-C16:1) → 2-Acyl-sn-glycero-3-phosphoethanolamine (n-C16:1) + H+ + Hexadecenoate (n-C16:1)  (periplasm)
   Genes: k141_20_48

139. Phospholipase A1 (phosphatidylethanolamine, n-C18:0) (periplasm), EC 3.1.1.32
   H2O + Phosphatidylethanolamine (dioctadecanoyl, n-C18:0) → 2-Acyl-sn-glycero-3-phosphoethanolamine (n-C18:0) + H+ + Octadecanoate (n-C18:0)  (periplasm)
   Genes: k141_20_48

140. Phospholipase A1 (phosphatidylethanolamine, n-C18:1) (periplasm)
   H2O + Phosphatidylethanolamine (dioctadec-11-enoyl, n-C18:1) → 2-Acyl-sn-glycero-3-phosphoethanolamine (n-C18:1) + H+ + Octadecenoate (n-C18:1)  (periplasm)
   Genes: k141_20_48

141. Phospholipase A2 (phosphatidylethanolamine, n-C12:0) (periplasm)
   H2O + Phosphatidylethanolamine (didodecanoyl, n-C12:0) → 1-Acyl-sn-glycero-3-phosphoethanolamine (n-C12:0) + Dodecanoate (n-C12:0) + H+  (periplasm)
   Genes: k141_20_48

142. Lysophospholipase L1 (2-acylglycerophosphoethanolamine, n-C12:0) (periplasm)
   1-Acyl-sn-glycero-3-phosphoethanolamine (n-C12:0) + H2O → Dodecanoate (n-C12:0) + Sn-Glycero-3-phosphoethanolamine + H+  (periplasm)
   Genes: k141_115_6

143. Glycerophosphodiester phosphodiesterase (Glycerophosphoethanolamine), EC 3.1.4.2, 3.1.4.46
   Sn-Glycero-3-phosphoethanolamine + H2O → Ethanolamine + Glycerol 3-phosphate + H+  (periplasm)
   Genes: k141_55_116

144. Phospholipase A2 (phosphatidylethanolamine, n-C14:1) (periplasm)
   H2O + Phosphatidylethanolamine (ditetradec-7-enoyl, n-C14:1) → 1-Acyl-sn-glycero-3-phosphoethanolamine (n-C14:1) + H+ + Tetradecenoate (n-C14:1)  (periplasm)
   Genes: k141_20_48

145. Lysophospholipase L1 (2-acylglycerophosphoethanolamine, n-C14:1) (periplasm)
   1-Acyl-sn-glycero-3-phosphoethanolamine (n-C14:1) + H2O → Sn-Glycero-3-phosphoethanolamine + H+ + Tetradecenoate (n-C14:1)  (periplasm)
   Genes: k141_115_6

146. Phospholipase A2 (phosphatidylethanolamine, n-C16:1) (periplasm)
   H2O + Phosphatidylethanolamine (dihexadec-9enoyl, n-C16:1) → 1-Acyl-sn-glycero-3-phosphoethanolamine (n-C16:1) + H+ + Hexadecenoate (n-C16:1)  (periplasm)
   Genes: k141_20_48

147. Lysophospholipase L1 (2-acylglycerophosphoethanolamine, n-C16:1) (periplasm)
   1-Acyl-sn-glycero-3-phosphoethanolamine (n-C16:1) + H2O → Sn-Glycero-3-phosphoethanolamine + H+ + Hexadecenoate (n-C16:1)  (periplasm)
   Genes: k141_115_6

148. CDP-Diacylglycerol pyrophostatase (n-C14:0), EC 3.6.1.26
   CDP-1,2-ditetradecanoylglycerol + H2O → CMP + 2 H+ + 1,2-ditetradecanoyl-sn-glycerol 3-phosphate  (cytosol)
   Genes: k141_59_53

149. CDP-diacylglycerol synthetase (n-C14:0), EC 2.7.7.41
   CTP + H+ + 1,2-ditetradecanoyl-sn-glycerol 3-phosphate → CDP-1,2-ditetradecanoylglycerol + Diphosphate  (cytosol)
   Genes: k141_111_265

150. Phosphatidate phosphatase (n-C14:0)
   H2O + 1,2-ditetradecanoyl-sn-glycerol 3-phosphate → 1,2-Diacyl-sn-glycerol (ditetradecanoyl, n-C14:0) + Phosphate  (cytosol)
   Genes: k141_98_927

151. Diacylglycerol kinase (n-C14:0)
   1,2-Diacyl-sn-glycerol (ditetradecanoyl, n-C14:0) + ATP → ADP + H+ + 1,2-ditetradecanoyl-sn-glycerol 3-phosphate  (cytosol)
   Genes: k141_51_108

152. CDP-Diacylglycerol pyrophostatase (n-C16:0), EC 3.6.1.26
   CDP-1,2-dihexadecanoylglycerol + H2O → CMP + 2 H+ + 1,2-dihexadecanoyl-sn-glycerol 3-phosphate  (cytosol)
   Genes: k141_59_53

153. CDP-diacylglycerol synthetase (n-C16:0), EC 2.7.7.41
   CTP + H+ + 1,2-dihexadecanoyl-sn-glycerol 3-phosphate → CDP-1,2-dihexadecanoylglycerol + Diphosphate  (cytosol)
   Genes: k141_111_265

154. Phosphatidate phosphatase (n-C16:0), EC 3.1.3.4
   H2O + 1,2-dihexadecanoyl-sn-glycerol 3-phosphate → 1,2-Diacyl-sn-glycerol (dihexadecanoyl, n-C16:0) + Phosphate  (cytosol)
   Genes: k141_98_927

155. Diacylglycerol kinase (n-C16:0), EC 2.7.1.107
   1,2-Diacyl-sn-glycerol (dihexadecanoyl, n-C16:0) + ATP → ADP + H+ + 1,2-dihexadecanoyl-sn-glycerol 3-phosphate  (cytosol)
   Genes: k141_51_108 or k141_68_143

156. CDP-Diacylglycerol pyrophostatase (n-C18:0), EC 3.6.1.26
   CDP-1,2-dioctadecanoylglycerol + H2O → CMP + 2 H+ + 1,2-dioctadecanoyl-sn-glycerol 3-phosphate  (cytosol)
   Genes: k141_59_53

157. CDP-diacylglycerol synthetase (n-C18:0), EC 2.7.7.41
   CTP + H+ + 1,2-dioctadecanoyl-sn-glycerol 3-phosphate → CDP-1,2-dioctadecanoylglycerol + Diphosphate  (cytosol)
   Genes: k141_111_265

158. Phosphatidate phosphatase (n-C18:0)
   H2O + 1,2-dioctadecanoyl-sn-glycerol 3-phosphate → 1,2-Diacyl-sn-glycerol (dioctadecanoyl, n-C18:0) + Phosphate  (cytosol)
   Genes: k141_98_927

159. Diacylglycerol kinase (n-C18:0)
   1,2-Diacyl-sn-glycerol (dioctadecanoyl, n-C18:0) + ATP → ADP + H+ + 1,2-dioctadecanoyl-sn-glycerol 3-phosphate  (cytosol)
   Genes: k141_51_108

160. CDP-Diacylglycerol pyrophostatase (n-C18:1), EC 3.6.1.26
   CDP-1,2-dioctadec-11-enoylglycerol + H2O → CMP + 2 H+ + 1,2-dioctadec-11-enoyl-sn-glycerol 3-phosphate  (cytosol)
   Genes: k141_59_53

161. CDP-diacylglycerol synthetase (n-C18:1), EC 2.7.7.41
   CTP + H+ + 1,2-dioctadec-11-enoyl-sn-glycerol 3-phosphate → CDP-1,2-dioctadec-11-enoylglycerol + Diphosphate  (cytosol)
   Genes: k141_111_265

162. Phosphatidate phosphatase (n-C18:1)
   H2O + 1,2-dioctadec-11-enoyl-sn-glycerol 3-phosphate → 1,2-Diacyl-sn-glycerol (dioctadec-11-enoyl, n-C18:1) + Phosphate  (cytosol)
   Genes: k141_98_927

163. Diacylglycerol kinase (n-C18:1)
   1,2-Diacyl-sn-glycerol (dioctadec-11-enoyl, n-C18:1) + ATP → ADP + H+ + 1,2-dioctadec-11-enoyl-sn-glycerol 3-phosphate  (cytosol)
   Genes: k141_51_108